A KEGG organism pathway
Organism: Shewanella sp. Pdp11 (Prokaryotes > Bacteria > other Gammaproteobacteria > Shewanella)
Derived from the reference map by orthology, which does not show that the pathway is active here.
Only part of this genome's gene assignments is listed here.

[Reactions]
* Crotonoyl-CoA => (S)-3-Hydroxybutanoyl-CoA. (S)-3-Hydroxybutanoyl-CoA <=> Crotonoyl-CoA + H2O (R03026, EC 4.2.1.17). Catalysed by 3-hydroxyacyl-CoA dehydrogenase / enoyl-CoA hydratase / 3-hydroxybutyryl-CoA epimerase: fadJ (AYJ58_16085); 3-hydroxyacyl-CoA dehydrogenase / enoyl-CoA hydratase / 3-hydroxybutyryl-CoA epimerase / enoyl-CoA isomerase: fadB (AYJ58_02675).
* (S)-3-Hydroxybutanoyl-CoA => Acetoacetyl-CoA. (S)-3-Hydroxybutanoyl-CoA + NAD+ <=> Acetoacetyl-CoA + NADH + H+ (R01975, EC 1.1.1.35). Catalysed by 3-hydroxyacyl-CoA dehydrogenase / enoyl-CoA hydratase / 3-hydroxybutyryl-CoA epimerase: fadJ; 3-hydroxyacyl-CoA dehydrogenase / enoyl-CoA hydratase / 3-hydroxybutyryl-CoA epimerase / enoyl-CoA isomerase: fadB.

The pathway described above: Tryptophan metabolism - Shewanella sp. Pdp11
KEGG pathway shep00380
Class: Metabolism > Amino acid metabolism
